Glycosphingolipid biosynthesis - ganglio series in an organism or community that the file does not name
Subsystem of XR_SR (itsamit/BovineGut), a genome-scale metabolic model of an organism or community that the file does not name. It holds 3 reactions and 13 genes.
The model file names no subsystems; reactions are grouped by the subsystem or pathway that their identifiers have in BiGG, VMH, KEGG or MetaCyc, so a group may be only a fragment of its pathway.

reaction | equation | compartment | EC | gene rule | PMID
CMP N acetylneuraminate alpha N acetylneuraminyl 2 3 beta D galactoside alpha 2 8 N acetylneuraminyltransferase | GM3 + CMP-N-acetylneuraminate <=> GD3 + CMP + H+ | c0sr | 2.4.99.8 | fig|6666666.1104745.peg.521 | -
D Galactosyl N acetyl D galactosaminyl N acetylneuraminyl D galactosyl D glucosylceramide galactohydrolase | H2O + GM1 <=> Galactose + GM2 | c0sr | 3.2.1.23 | fig|6666666.1104745.peg.925 or fig|6666666.1104745.peg.144 | -
D Galactosyl N acetyl D galactosaminyl N acetylneuraminyl D galactosyl D glucosylceramide galactohydrolase | H2O + GM1 <=> Galactose + GM2 | c0pr | 3.2.1.23 | fig|6666666.670881.peg.1600 or fig|6666666.670881.peg.78 or fig|6666666.670881.peg.2892 or fig|6666666.670881.peg.1651 or fig|6666666.670881.peg.1545 or fig|6666666.670881.peg.1679 or fig|6666666.670881.peg.2010 or fig|6666666.670881.peg.714 or fig|6666666.670881.peg.1140 or fig|6666666.670881.peg.713 | -